iPSC_DA (opencobra/cobratoolbox): Transport, mitochondrial (part 2 of 2)
Organism: Homo sapiens
250 reactions and 39 genes.

141. HMR 2737
   L-Carnitine [mitochondrion] + 13Z,16Z,19Z-Docosatrienoylcarnitine [cytosol] ⇌ L-Carnitine [cytosol] + 13Z,16Z,19Z-Docosatrienoylcarnitine [mitochondrion]
   Genes: SLC22A9 or SLC22A1 or SLC25A20 or SLC25A29 or SLC22A4

142. Carnitine O-Acetyltransferase
   L-Carnitine + 13Z,16Z,19Z-Docosatrienoyl Coenzyme A ⇌ Coenzyme A + 13Z,16Z,19Z-Docosatrienoylcarnitine  (mitochondrion)
   Genes: CRAT or CPT2

143. HMR 2740
   L-Carnitine [mitochondrion] + 10Z,13Z,16Z,19Z-Docosatetraenoylcarnitine [cytosol] ⇌ L-Carnitine [cytosol] + 10Z,13Z,16Z,19Z-Docosatetraenoylcarnitine [mitochondrion]
   Genes: SLC22A9 or SLC22A1 or SLC25A20 or SLC25A29 or SLC22A4

144. Carnitine O-Acetyltransferase
   L-Carnitine + 10Z,13Z,16Z,19Z-Docosatetraenoyl Coenzyme A ⇌ Coenzyme A + 10Z,13Z,16Z,19Z-Docosatetraenoylcarnitine  (mitochondrion)
   Genes: CRAT or CPT2

145. HMR_2744
   L-Carnitine [cytosol] + Linoleyl Carnitine [mitochondrion] ⇌ L-Carnitine [mitochondrion] + Linoleyl Carnitine [cytosol]
   Genes: SLC22A9 or SLC22A1 or SLC25A20 or SLC25A29 or SLC22A4

146. HMR_2748
   L-Carnitine [cytosol] + Gamma-Linolenoylcarnitine [mitochondrion] ⇌ L-Carnitine [mitochondrion] + Gamma-Linolenoylcarnitine [cytosol]
   Genes: SLC22A9 or SLC22A1 or SLC25A20 or SLC25A29 or SLC22A4

147. HMR 2753
   L-Carnitine [cytosol] + 8Z,11Z,14Z-Eicosatrienoylcarnitine [mitochondrion] ⇌ L-Carnitine [mitochondrion] + 8Z,11Z,14Z-Eicosatrienoylcarnitine [cytosol]
   Genes: SLC22A9 or SLC22A1 or SLC25A20 or SLC25A29 or SLC22A4

148. HMR 2757
   L-Carnitine [cytosol] + C20:4 Carnitine [mitochondrion] ⇌ L-Carnitine [mitochondrion] + C20:4 Carnitine [cytosol]
   Genes: SLC22A9 or SLC22A1 or SLC25A20 or SLC25A29 or SLC22A4

149. HMR 2760
   L-Carnitine [cytosol] + Ocosatetraenoylcarnitine [mitochondrion] ⇌ Ocosatetraenoylcarnitine [cytosol] + L-Carnitine [mitochondrion]
   Genes: SLC22A9 or SLC22A1 or SLC25A20 or SLC25A29 or SLC22A4

150. HMR 2764
   L-Carnitine [mitochondrion] + 4Z,7Z,10Z,13Z,16Z-Docosapentaenoylcarnitine [cytosol] ⇌ L-Carnitine [cytosol] + 4Z,7Z,10Z,13Z,16Z-Docosapentaenoylcarnitine [mitochondrion]
   Genes: SLC22A9 or SLC22A1 or SLC25A20 or SLC25A29 or SLC22A4

151. HMR 2769
   L-Carnitine [cytosol] + 11Z,14Z-Eicosadienoylcarnitine [mitochondrion] ⇌ L-Carnitine [mitochondrion] + 11Z,14Z-Eicosadienoylcarnitine [cytosol]
   Genes: SLC22A9 or SLC22A1 or SLC25A20 or SLC25A29 or SLC22A4

152. Carnitine O-Acetyltransferase
   L-Carnitine + (11Z,14Z)-Icosadienoyl Coenzyme A ⇌ Coenzyme A + 11Z,14Z-Eicosadienoylcarnitine  (mitochondrion)
   Genes: CRAT or CPT2

153. HMR 2772
   L-Carnitine [mitochondrion] + 13Z,16Z-Docosadienoylcarnitine [cytosol] ⇌ L-Carnitine [cytosol] + 13Z,16Z-Docosadienoylcarnitine [mitochondrion]
   Genes: SLC22A9 or SLC22A1 or SLC25A20 or SLC25A29 or SLC22A4

154. Carnitine O-Acetyltransferase
   L-Carnitine + 13Z,16Z-Docosadienoyl Coenzyme A ⇌ Coenzyme A + 13Z,16Z-Docosadienoylcarnitine  (mitochondrion)
   Genes: CRAT or CPT2

155. HMR 2775
   L-Carnitine [mitochondrion] + 10Z,13Z,16Z-Docosatrienoylcarnitine [cytosol] ⇌ L-Carnitine [cytosol] + 10Z,13Z,16Z-Docosatrienoylcarnitine [mitochondrion]
   Genes: SLC22A9 or SLC22A1 or SLC25A20 or SLC25A29 or SLC22A4

156. Carnitine O-Acetyltransferase
   L-Carnitine + 10Z,13Z,16Z-Docosatrienoyl Coenzyme A ⇌ Coenzyme A + 10Z,13Z,16Z-Docosatrienoylcarnitine  (mitochondrion)
   Genes: CRAT or CPT2

157. HMR_5225
   Star [mitochondrion] → Star [cytosol]

158. HMR_5420
   Iron (Fe2+) [cytosol] → Iron (Fe2+) [mitochondrion]
   Genes: SLC25A37 or SLC25A28

159. HMR 6408
   Proton [cytosol] + Dihydrolipoamide [cytosol] ⇌ Proton [mitochondrion] + Dihydrolipoamide [mitochondrion]

160. HMR 8510
   (R)-S-Lactoylglutathionate [cytosol] ⇌ (R)-S-Lactoylglutathionate [mitochondrion]

161. Alpha-Ketoglutarate/Malate Transporter
   2-Oxoglutarate [mitochondrion] + (S)-Malate [cytosol] ⇌ 2-Oxoglutarate [cytosol] + (S)-Malate [mitochondrion]
   Genes: (SLC25A11) or (SLC25A10)

162. Mitochondrial Carrier (Mc) Tcdb:2.A.29.7.2
   2-Oxoglutarate [cytosol] + Citrate [mitochondrion] ⇌ 2-Oxoglutarate [mitochondrion] + Citrate [cytosol]
   Genes: SLC25A1

163. Mitochondrial Carrier (Mc) Tcdb:2.A.29.7.2
   2-Oxoglutarate [cytosol] + Cis-Aconitate [mitochondrion] ⇌ 2-Oxoglutarate [mitochondrion] + Cis-Aconitate [cytosol]
   Genes: SLC25A1

164. Mitochondrial Carrier (Mc) Tcdb:2.A.29.7.2
   Citrate [mitochondrion] + Cis-Aconitate [cytosol] ⇌ Citrate [cytosol] + Cis-Aconitate [mitochondrion]
   Genes: SLC25A1

165. Mitochondrial Carrier (Mc) Tcdb:2.A.29.7.2
   Isocitric Acid [mitochondrion] + Cis-Aconitate [cytosol] ⇌ Isocitric Acid [cytosol] + Cis-Aconitate [mitochondrion]
   Genes: SLC25A1

166. Mitochondrial Carrier (Mc) Tcdb:2.A.29.7.2
   Succinate [cytosol] + Cis-Aconitate [mitochondrion] ⇌ Succinate [mitochondrion] + Cis-Aconitate [cytosol]
   Genes: SLC25A1

167. Mitochondrial Carrier (Mc) Tcdb:2.A.29.7.2
   (S)-Malate [cytosol] + Cis-Aconitate [mitochondrion] ⇌ (S)-Malate [mitochondrion] + Cis-Aconitate [cytosol]
   Genes: SLC25A1

168. Mitochondrial Carrier (Mc) Tcdb:2.A.29.7.2
   Oxalate [cytosol] + Cis-Aconitate [mitochondrion] ⇌ Cis-Aconitate [cytosol] + Oxalate [mitochondrion]
   Genes: SLC25A1

169. Mitochondrial Carrier (Mc) Tcdb:2.A.29.7.2
   Proton [cytosol] + 2-Oxoglutarate [mitochondrion] + Cis-Aconitate [cytosol] → Proton [mitochondrion] + 2-Oxoglutarate [cytosol] + Cis-Aconitate [mitochondrion]
   Genes: SLC25A1

170. Mitochondrial Carrier (Mc) Tcdb:2.A.29.7.2
   Phosphoenolpyruvate [cytosol] + Cis-Aconitate [mitochondrion] → Phosphoenolpyruvate [mitochondrion] + Cis-Aconitate [cytosol]
   Genes: SLC25A1

171. Mitochondrial Carrier (Mc) Tcdb:2.A.29.7.2
   Proton [cytosol] + Succinate [mitochondrion] + Cis-Aconitate [cytosol] → Proton [mitochondrion] + Succinate [cytosol] + Cis-Aconitate [mitochondrion]
   Genes: SLC25A1

172. Mitochondrial Carrier (Mc) Tcdb:2.A.29.7.2
   Citrate [cytosol] + Succinate [mitochondrion] ⇌ Citrate [mitochondrion] + Succinate [cytosol]
   Genes: SLC25A1

173. Citrate Transport, Mitochondrial
   Citrate [cytosol] + (S)-Malate [mitochondrion] ⇌ Citrate [mitochondrion] + (S)-Malate [cytosol]
   Genes: SLC25A1

174. Citrate Transport, Mitochondrial
   Citrate [cytosol] + Phosphoenolpyruvate [mitochondrion] ⇌ Phosphoenolpyruvate [cytosol] + Citrate [mitochondrion]
   Genes: SLC25A1

175. Mitochondrial Carrier (Mc) Tcdb:2.A.29.7.2
   Citrate [cytosol] + Isocitric Acid [mitochondrion] ⇌ Citrate [mitochondrion] + Isocitric Acid [cytosol]
   Genes: SLC25A1

176. Mitochondrial Carrier (Mc) Tcdb:2.A.29.7.2
   Citrate [mitochondrion] + Oxalate [cytosol] ⇌ Citrate [cytosol] + Oxalate [mitochondrion]
   Genes: SLC25A1

177. Mitochondrial Carrier (Mc) Tcdb:2.A.29.7.2
   Proton [cytosol] + 2-Oxoglutarate [mitochondrion] + Citrate [cytosol] → Proton [mitochondrion] + 2-Oxoglutarate [cytosol] + Citrate [mitochondrion]
   Genes: SLC25A1

178. Mitochondrial Carrier (Mc) Tcdb:2.A.29.7.2
   Proton [cytosol] + Citrate [cytosol] + Succinate [mitochondrion] → Proton [mitochondrion] + Citrate [mitochondrion] + Succinate [cytosol]
   Genes: SLC25A1

179. Mitochondrial Carrier (Mc) Tcdb:2.A.29.7.2
   Isocitric Acid [mitochondrion] + Succinate [cytosol] ⇌ Isocitric Acid [cytosol] + Succinate [mitochondrion]
   Genes: SLC25A1

180. Mitochondrial Carrier (Mc) Tcdb:2.A.29.7.2
   Isocitric Acid [mitochondrion] + (S)-Malate [cytosol] ⇌ (S)-Malate [mitochondrion] + Isocitric Acid [cytosol]
   Genes: SLC25A1

181. Mitochondrial Carrier (Mc) Tcdb:2.A.29.7.2
   Isocitric Acid [mitochondrion] + Oxalate [cytosol] ⇌ Isocitric Acid [cytosol] + Oxalate [mitochondrion]
   Genes: SLC25A1

182. Mitochondrial Carrier (Mc) Tcdb:2.A.29.7.2
   Proton [cytosol] + 2-Oxoglutarate [mitochondrion] + Isocitric Acid [cytosol] → Proton [mitochondrion] + 2-Oxoglutarate [cytosol] + Isocitric Acid [mitochondrion]
   Genes: SLC25A1

183. Mitochondrial Carrier (Mc) Tcdb:2.A.29.7.2
   Phosphoenolpyruvate [cytosol] + Isocitric Acid [mitochondrion] → Phosphoenolpyruvate [mitochondrion] + Isocitric Acid [cytosol]
   Genes: SLC25A1

184. Mitochondrial Carrier (Mc) Tcdb:2.A.29.7.2
   Proton [cytosol] + Isocitric Acid [cytosol] + Succinate [mitochondrion] → Proton [mitochondrion] + Isocitric Acid [mitochondrion] + Succinate [cytosol]
   Genes: SLC25A1

185. Mitochondrial Carrier (Mc) Tcdb:2.A.29.7.2
   Proton [cytosol] + (S)-Malate [mitochondrion] + Isocitric Acid [cytosol] → Proton [mitochondrion] + Isocitric Acid [mitochondrion] + (S)-Malate [cytosol]
   Genes: SLC25A1

186. Transport of Malate via Oxal Acetate Antiport, Mitochondrial
   Oxaloacetate [cytosol] + (S)-Malate [mitochondrion] ⇌ (S)-Malate [cytosol] + Oxaloacetate [mitochondrion]

187. Mitochondrial Carrier (Mc) Tcdb:2.A.29.7.2
   Proton [cytosol] + Isocitric Acid [cytosol] + Oxalate [mitochondrion] → Proton [mitochondrion] + Isocitric Acid [mitochondrion] + Oxalate [cytosol]
   Genes: SLC25A1

188. Mitochondrial Carrier (Mc) Tcdb:2.A.29.2.7
   Orthophosphate [mitochondrion] + Oxalate [cytosol] ⇌ Orthophosphate [cytosol] + Oxalate [mitochondrion]
   Genes: SLC25A10

189. Mitochondrial Carrier (Mc) Tcdb:2.A.29.7.2
   Proton [cytosol] + Citrate [cytosol] + Oxalate [mitochondrion] → Proton [mitochondrion] + Citrate [mitochondrion] + Oxalate [cytosol]
   Genes: SLC25A1

190. Mitochondrial Carrier (Mc) Tcdb:2.A.29.7.2
   Proton [cytosol] + Cis-Aconitate [cytosol] + Oxalate [mitochondrion] → Proton [mitochondrion] + Oxalate [cytosol] + Cis-Aconitate [mitochondrion]
   Genes: SLC25A1

191. Mitochondrial Carrier (Mc) Tcdb:2.A.29.7.2
   Proton [cytosol] + (S)-Malate [mitochondrion] + Cis-Aconitate [cytosol] → Proton [mitochondrion] + (S)-Malate [cytosol] + Cis-Aconitate [mitochondrion]
   Genes: SLC25A1

192. HMR 4964
   Proton [cytosol] + Citrate [cytosol] + (S)-Malate [mitochondrion] → Proton [mitochondrion] + Citrate [mitochondrion] + (S)-Malate [cytosol]
   Genes: SLC25A1

193. Transport of dADP via dCDP Antiport
   Deoxyadenosine Diphosphate [cytosol] + Deoxycytidine-5?-DIphosphate [mitochondrion] → Deoxycytidine-5?-DIphosphate [cytosol] + Deoxyadenosine Diphosphate [mitochondrion]
   Genes: SLC25A19

194. Transport of dUDP via dADP Antiport
   Deoxyadenosine Diphosphate [mitochondrion] + Deoxyuridine-5?-Diphosphate [cytosol] → Deoxyadenosine Diphosphate [cytosol] + Deoxyuridine-5?-Diphosphate [mitochondrion]
   Genes: SLC25A19

195. Transport of dADP via dGDP Antiport
   Deoxyadenosine Diphosphate [cytosol] + Deoxyguanosine-5?-Diphosphate [mitochondrion] → Deoxyguanosine-5?-Diphosphate [cytosol] + Deoxyadenosine Diphosphate [mitochondrion]
   Genes: SLC25A19

196. Transport of dTDP via dADP Antiport
   Deoxyadenosine Diphosphate [mitochondrion] + Deoxythymidine-5?-Diphosphate [cytosol] → Deoxyadenosine Diphosphate [cytosol] + Deoxythymidine-5?-Diphosphate [mitochondrion]
   Genes: SLC25A19

197. Transport of dADP via ADP Antiport
   Adenosine Diphosphate [mitochondrion] + Deoxyadenosine Diphosphate [cytosol] → Adenosine Diphosphate [cytosol] + Deoxyadenosine Diphosphate [mitochondrion]
   Genes: SLC25A19

198. Transport of dCDP via dADP Antiport
   Deoxycytidine-5?-DIphosphate [cytosol] + Deoxyadenosine Diphosphate [mitochondrion] → Deoxyadenosine Diphosphate [cytosol] + Deoxycytidine-5?-DIphosphate [mitochondrion]
   Genes: SLC25A19

199. Transport of dADP via ATP Antiport
   Adenosine Triphosphate [mitochondrion] + Deoxyadenosine Diphosphate [cytosol] → Adenosine Triphosphate [cytosol] + Deoxyadenosine Diphosphate [mitochondrion]
   Genes: SLC25A19

200. Transport of dGDP via dADP Antiport
   Deoxyguanosine-5?-Diphosphate [cytosol] + Deoxyadenosine Diphosphate [mitochondrion] → Deoxyadenosine Diphosphate [cytosol] + Deoxyguanosine-5?-Diphosphate [mitochondrion]
   Genes: SLC25A19

201. Transport of dADP via dUDP Antiport
   Deoxyadenosine Diphosphate [cytosol] + Deoxyuridine-5?-Diphosphate [mitochondrion] → Deoxyadenosine Diphosphate [mitochondrion] + Deoxyuridine-5?-Diphosphate [cytosol]
   Genes: SLC25A19

202. Transport of dUTP via dADP Antiport
   Deoxyadenosine Diphosphate [mitochondrion] + Deoxyuridine-5?-Triphosphate [cytosol] → Deoxyadenosine Diphosphate [cytosol] + Deoxyuridine-5?-Triphosphate [mitochondrion]
   Genes: SLC25A19

203. Transport of dADP via dTDP Antiport
   Deoxyadenosine Diphosphate [cytosol] + Deoxythymidine-5?-Diphosphate [mitochondrion] → Deoxyadenosine Diphosphate [mitochondrion] + Deoxythymidine-5?-Diphosphate [cytosol]
   Genes: SLC25A19

204. Transport of dTTP via dADP Antiport
   Deoxyadenosine Diphosphate [mitochondrion] + Deoxythymidine-5?-Triphosphate [cytosol] → Deoxyadenosine Diphosphate [cytosol] + Deoxythymidine-5?-Triphosphate [mitochondrion]
   Genes: SLC25A19

205. Transport of dCTP via dADP Antiport
   Deoxycytidine-5?-Triphosphate [cytosol] + Deoxyadenosine Diphosphate [mitochondrion] → Deoxyadenosine Diphosphate [cytosol] + Deoxycytidine-5?-Triphosphate [mitochondrion]
   Genes: SLC25A19

206. Transport of dGTP via dADP Antiport
   Deoxyguanosine-5?-Triphosphate [cytosol] + Deoxyadenosine Diphosphate [mitochondrion] → Deoxyadenosine Diphosphate [cytosol] + Deoxyguanosine-5?-Triphosphate [mitochondrion]
   Genes: SLC25A19

207. Transport of dATP via dADP Antiport
   Deoxyadenosine Triphosphate [cytosol] + Deoxyadenosine Diphosphate [mitochondrion] → Deoxyadenosine Diphosphate [cytosol] + Deoxyadenosine Triphosphate [mitochondrion]
   Genes: SLC25A19

208. Transport of dTDP via ATP Antiport
   Adenosine Triphosphate [mitochondrion] + Deoxythymidine-5?-Diphosphate [cytosol] → Adenosine Triphosphate [cytosol] + Deoxythymidine-5?-Diphosphate [mitochondrion]
   Genes: SLC25A19

209. Transport of dUDP via dTDP Antiport
   Deoxythymidine-5?-Diphosphate [mitochondrion] + Deoxyuridine-5?-Diphosphate [cytosol] → Deoxythymidine-5?-Diphosphate [cytosol] + Deoxyuridine-5?-Diphosphate [mitochondrion]
   Genes: SLC25A19

210. Transport of dTDP via ADP Antiport
   Adenosine Diphosphate [mitochondrion] + Deoxythymidine-5?-Diphosphate [cytosol] → Adenosine Diphosphate [cytosol] + Deoxythymidine-5?-Diphosphate [mitochondrion]
   Genes: SLC25A19

211. Transport of dCDP via dTDP Antiport
   Deoxycytidine-5?-DIphosphate [cytosol] + Deoxythymidine-5?-Diphosphate [mitochondrion] → Deoxycytidine-5?-DIphosphate [mitochondrion] + Deoxythymidine-5?-Diphosphate [cytosol]
   Genes: SLC25A19

212. Transport of dUDP via dCDP Antiport
   Deoxycytidine-5?-DIphosphate [mitochondrion] + Deoxyuridine-5?-Diphosphate [cytosol] → Deoxycytidine-5?-DIphosphate [cytosol] + Deoxyuridine-5?-Diphosphate [mitochondrion]
   Genes: SLC25A19

213. Transport of dCDP via dUDP Antiport
   Deoxycytidine-5?-DIphosphate [cytosol] + Deoxyuridine-5?-Diphosphate [mitochondrion] → Deoxycytidine-5?-DIphosphate [mitochondrion] + Deoxyuridine-5?-Diphosphate [cytosol]
   Genes: SLC25A19

214. Transport of dTDP via dCDP Antiport
   Deoxycytidine-5?-DIphosphate [mitochondrion] + Deoxythymidine-5?-Diphosphate [cytosol] → Deoxycytidine-5?-DIphosphate [cytosol] + Deoxythymidine-5?-Diphosphate [mitochondrion]
   Genes: SLC25A19

215. Transport of dCDP via dGDP Antiport
   Deoxycytidine-5?-DIphosphate [cytosol] + Deoxyguanosine-5?-Diphosphate [mitochondrion] → Deoxyguanosine-5?-Diphosphate [cytosol] + Deoxycytidine-5?-DIphosphate [mitochondrion]
   Genes: SLC25A19

216. Transport of dGDP via dCDP Antiport
   Deoxyguanosine-5?-Diphosphate [cytosol] + Deoxycytidine-5?-DIphosphate [mitochondrion] → Deoxycytidine-5?-DIphosphate [cytosol] + Deoxyguanosine-5?-Diphosphate [mitochondrion]
   Genes: SLC25A19

217. Transport of dCDP via ADP Antiport
   Adenosine Diphosphate [mitochondrion] + Deoxycytidine-5?-DIphosphate [cytosol] → Adenosine Diphosphate [cytosol] + Deoxycytidine-5?-DIphosphate [mitochondrion]
   Genes: SLC25A19

218. Transport of dATP via dCDP Antiport
   Deoxyadenosine Triphosphate [cytosol] + Deoxycytidine-5?-DIphosphate [mitochondrion] → Deoxycytidine-5?-DIphosphate [cytosol] + Deoxyadenosine Triphosphate [mitochondrion]
   Genes: SLC25A19

219. Transport of dCDP via ATP Antiport
   Adenosine Triphosphate [mitochondrion] + Deoxycytidine-5?-DIphosphate [cytosol] → Adenosine Triphosphate [cytosol] + Deoxycytidine-5?-DIphosphate [mitochondrion]
   Genes: SLC25A19

220. Transport of dUTP via dCDP Antiport
   Deoxycytidine-5?-DIphosphate [mitochondrion] + Deoxyuridine-5?-Triphosphate [cytosol] → Deoxycytidine-5?-DIphosphate [cytosol] + Deoxyuridine-5?-Triphosphate [mitochondrion]
   Genes: SLC25A19

221. Transport of dTTP via dCDP Antiport
   Deoxycytidine-5?-DIphosphate [mitochondrion] + Deoxythymidine-5?-Triphosphate [cytosol] → Deoxycytidine-5?-DIphosphate [cytosol] + Deoxythymidine-5?-Triphosphate [mitochondrion]
   Genes: SLC25A19

222. Transport of dCTP via dCDP Antiport
   Deoxycytidine-5?-Triphosphate [cytosol] + Deoxycytidine-5?-DIphosphate [mitochondrion] → Deoxycytidine-5?-DIphosphate [cytosol] + Deoxycytidine-5?-Triphosphate [mitochondrion]
   Genes: SLC25A19

223. Transport of dGTP via dCDP Antiport
   Deoxyguanosine-5?-Triphosphate [cytosol] + Deoxycytidine-5?-DIphosphate [mitochondrion] → Deoxycytidine-5?-DIphosphate [cytosol] + Deoxyguanosine-5?-Triphosphate [mitochondrion]
   Genes: SLC25A19

224. Transport of dUDP via dGDP Antiport
   Deoxyguanosine-5?-Diphosphate [mitochondrion] + Deoxyuridine-5?-Diphosphate [cytosol] → Deoxyguanosine-5?-Diphosphate [cytosol] + Deoxyuridine-5?-Diphosphate [mitochondrion]
   Genes: SLC25A19

225. Transport of dGDP via ATP Antiport
   Adenosine Triphosphate [mitochondrion] + Deoxyguanosine-5?-Diphosphate [cytosol] → Adenosine Triphosphate [cytosol] + Deoxyguanosine-5?-Diphosphate [mitochondrion]
   Genes: SLC25A19

226. Transport of dTDP via dGTP Antiport
   Deoxyguanosine-5?-Diphosphate [mitochondrion] + Deoxythymidine-5?-Diphosphate [cytosol] → Deoxyguanosine-5?-Diphosphate [cytosol] + Deoxythymidine-5?-Diphosphate [mitochondrion]
   Genes: SLC25A19

227. Transport of dGDP via dUDP Antiport
   Deoxyguanosine-5?-Diphosphate [cytosol] + Deoxyuridine-5?-Diphosphate [mitochondrion] → Deoxyguanosine-5?-Diphosphate [mitochondrion] + Deoxyuridine-5?-Diphosphate [cytosol]
   Genes: SLC25A19

228. Transport of dUTP via dGDP Antiport
   Deoxyguanosine-5?-Diphosphate [mitochondrion] + Deoxyuridine-5?-Triphosphate [cytosol] → Deoxyguanosine-5?-Diphosphate [cytosol] + Deoxyuridine-5?-Triphosphate [mitochondrion]
   Genes: SLC25A19

229. Transport of dGDP via dTDP Antiport
   Deoxyguanosine-5?-Diphosphate [cytosol] + Deoxythymidine-5?-Diphosphate [mitochondrion] → Deoxyguanosine-5?-Diphosphate [mitochondrion] + Deoxythymidine-5?-Diphosphate [cytosol]
   Genes: SLC25A19

230. Transport of dTTP via dGDP Antiport
   Deoxyguanosine-5?-Diphosphate [mitochondrion] + Deoxythymidine-5?-Triphosphate [cytosol] → Deoxyguanosine-5?-Diphosphate [cytosol] + Deoxythymidine-5?-Triphosphate [mitochondrion]
   Genes: SLC25A19

231. Mitochondrial Carrier (Mc) Tcdb:2.A.29.16.1
   Adenosine Diphosphate [mitochondrion] + Deoxyguanosine-5?-Diphosphate [cytosol] → Adenosine Diphosphate [cytosol] + Deoxyguanosine-5?-Diphosphate [mitochondrion]
   Genes: SLC25A19

232. Transport of dCTP via dGDP Antiport
   Deoxycytidine-5?-Triphosphate [cytosol] + Deoxyguanosine-5?-Diphosphate [mitochondrion] → Deoxyguanosine-5?-Diphosphate [cytosol] + Deoxycytidine-5?-Triphosphate [mitochondrion]
   Genes: SLC25A19

233. Transport of dGTP via dGDP Antiport
   Deoxyguanosine-5?-Triphosphate [cytosol] + Deoxyguanosine-5?-Diphosphate [mitochondrion] → Deoxyguanosine-5?-Diphosphate [cytosol] + Deoxyguanosine-5?-Triphosphate [mitochondrion]
   Genes: SLC25A19

234. Transport of dATP via dGDP Antiport
   Deoxyadenosine Triphosphate [cytosol] + Deoxyguanosine-5?-Diphosphate [mitochondrion] → Deoxyguanosine-5?-Diphosphate [cytosol] + Deoxyadenosine Triphosphate [mitochondrion]
   Genes: SLC25A19

235. Transport of dTDP via dUDP Antiport
   Deoxythymidine-5?-Diphosphate [cytosol] + Deoxyuridine-5?-Diphosphate [mitochondrion] → Deoxythymidine-5?-Diphosphate [mitochondrion] + Deoxyuridine-5?-Diphosphate [cytosol]
   Genes: SLC25A19

236. Transport of dUTP via dTDP Antiport
   Deoxythymidine-5?-Diphosphate [mitochondrion] + Deoxyuridine-5?-Triphosphate [cytosol] → Deoxythymidine-5?-Diphosphate [cytosol] + Deoxyuridine-5?-Triphosphate [mitochondrion]
   Genes: SLC25A19

237. Transport of dTTP via dTDP Antiport
   Deoxythymidine-5?-Diphosphate [mitochondrion] + Deoxythymidine-5?-Triphosphate [cytosol] → Deoxythymidine-5?-Triphosphate [mitochondrion] + Deoxythymidine-5?-Diphosphate [cytosol]
   Genes: SLC25A19

238. Transport of dATP via dTDP Antiport
   Deoxyadenosine Triphosphate [cytosol] + Deoxythymidine-5?-Diphosphate [mitochondrion] → Deoxyadenosine Triphosphate [mitochondrion] + Deoxythymidine-5?-Diphosphate [cytosol]
   Genes: SLC25A19

239. Transport of dGTP via dTDP Antiport
   Deoxyguanosine-5?-Triphosphate [cytosol] + Deoxythymidine-5?-Diphosphate [mitochondrion] → Deoxyguanosine-5?-Triphosphate [mitochondrion] + Deoxythymidine-5?-Diphosphate [cytosol]
   Genes: SLC25A19

240. Transport of dUDP via ADP Antiport
   Adenosine Diphosphate [mitochondrion] + Deoxyuridine-5?-Diphosphate [cytosol] → Adenosine Diphosphate [cytosol] + Deoxyuridine-5?-Diphosphate [mitochondrion]
   Genes: SLC25A19

241. Transport of dUTP via dUDP Antiport
   Deoxyuridine-5?-Diphosphate [mitochondrion] + Deoxyuridine-5?-Triphosphate [cytosol] → Deoxyuridine-5?-Diphosphate [cytosol] + Deoxyuridine-5?-Triphosphate [mitochondrion]
   Genes: SLC25A19

242. Transport of dUDP via ATP Antiport
   Adenosine Triphosphate [mitochondrion] + Deoxyuridine-5?-Diphosphate [cytosol] → Adenosine Triphosphate [cytosol] + Deoxyuridine-5?-Diphosphate [mitochondrion]
   Genes: SLC25A19

243. Transport of dTTP via dUDP Antiport
   Deoxyuridine-5?-Diphosphate [mitochondrion] + Deoxythymidine-5?-Triphosphate [cytosol] → Deoxythymidine-5?-Triphosphate [mitochondrion] + Deoxyuridine-5?-Diphosphate [cytosol]
   Genes: SLC25A19

244. Transport of dATP via dUDP Antiport
   Deoxyadenosine Triphosphate [cytosol] + Deoxyuridine-5?-Diphosphate [mitochondrion] → Deoxyadenosine Triphosphate [mitochondrion] + Deoxyuridine-5?-Diphosphate [cytosol]
   Genes: SLC25A19

245. Transport of dCTP via dUDP Antiport
   Deoxycytidine-5?-Triphosphate [cytosol] + Deoxyuridine-5?-Diphosphate [mitochondrion] → Deoxycytidine-5?-Triphosphate [mitochondrion] + Deoxyuridine-5?-Diphosphate [cytosol]
   Genes: SLC25A19

246. Transport of dGTP via dUDP Antiport
   Deoxyguanosine-5?-Triphosphate [cytosol] + Deoxyuridine-5?-Diphosphate [mitochondrion] → Deoxyguanosine-5?-Triphosphate [mitochondrion] + Deoxyuridine-5?-Diphosphate [cytosol]
   Genes: SLC25A19

247. Tcdb:2.A.1.13.5 Tcdb:2.A.1.13.1
   Proton [cytosol] + 2-Oxobutanoate [cytosol] → Proton [mitochondrion] + 2-Oxobutanoate [mitochondrion]
   Genes: SLC16A7 or SLC16A1

248. Tcdb:2.A.1.13.5 Tcdb:2.A.1.13.1
   Proton [cytosol] + 2-Oxobutanoate [mitochondrion] → Proton [mitochondrion] + 2-Oxobutanoate [cytosol]
   Genes: SLC16A7 or SLC16A1

249. Major Facilitator (Mfs) Tcdb:2.A.1.4.7
   Orthophosphate [mitochondrion] + Glycerol 3-Phosphate [cytosol] → Orthophosphate [cytosol] + Glycerol 3-Phosphate [mitochondrion]
   Genes: SLC37A1

250. Glycerol-3-Phopshate Transport, Cytoplasm
   Glycerol 3-Phosphate [mitochondrion] ⇌ Glycerol 3-Phosphate [cytosol]